One subsystem of NausubeliERTm2 (maureencarey/paradigm), a genome-scale metabolic model of an organism or community that the file does not name: 44 reactions and 21 genes.
The model file names no subsystems; reactions are grouped by the subsystem or pathway that their identifiers have in BiGG, VMH, KEGG or MetaCyc, so a group may be only a fragment of its pathway.

reaction | equation | compartment | EC | gene rule | PMID
Adenosine kinase | Adenosine + ATP => ADP + AMP + H+ | cytosol | 2.7.1.20, 2.7.1.74 | NERG_00959-t26_1-p1 or NERG_01878-t26_1-p1 | -
Deoxyadenylate kinase | ATP + DAMP => ADP + DADP | cytosol | 2.7.4.11, 2.7.4.3, 2.7.4.13 | (NERG_00959-t26_1-p1 and NERG_00959-t26_1-p1) or NERG_00203-t26_1-p1 or NERG_00959-t26_1-p1 or NERG_01611-t26_1-p1 | -
Nucleoside-diphosphate kinase (ATP:dADP) | ATP + DADP => ADP + DATP | cytosol | 2.7.4.6 | NERG_00959-t26_1-p1 or NERG_01480-t26_1-p1 | -
Nucleoside-triphosphatase (GTP) | GTP + H2O => GDP + H+ + Phosphate | cytosol | 3.6.1.5, 3.6.5.1, 3.6.5.3, 3.6.5.6, 3.6.5.2, 3.6.5.4, 3.6.1.15, 3.6.5.5 | NERG_02054-t26_1-p1 or NERG_02472-t26_1-p1 | -
Nucleoside triphosphate pyrophosphorylase (xtp) | H2O + XTP => H+ + Diphosphate + Xanthosine 5'-phosphate | cytosol | 3.6.1.66, 3.6.1.- | NERG_02472-t26_1-p1 | -
Adentylate kinase (GTP) | AMP + GTP => ADP + GDP | cytosol | 2.7.4.10, 2.7.4.4 | NERG_00187-t26_1-p1 or NERG_00959-t26_1-p1 | -
Adenylate cyclase | ATP => CAMP + Diphosphate | cytosol | 4.6.1.1 | NERG_01680-t26_1-p1 | -
AMP nucleosidase | AMP + H2O => Adenine + Alpha-D-Ribose 5-phosphate | cytosol | 3.2.2.4 | NERG_01594-t26_1-p1 | -
Ap4A synthetase | 2 ATP + H+ => P1,P4-Bis(5'-adenosyl) tetraphosphate + Diphosphate | cytosol | 2.7.7 | NERG_01761-t26_1-p1 or NERG_02285-t26_1-p1 | -
Cytosine deaminase | Cytosine + H2O + H+ => Ammonium + Uracil | cytosol | 3.5.4.1 | NERG_01215-t26_1-p1 | -
Nucleoside-diphosphate kinase (ATP:GDP) | ATP + GDP => ADP + GTP | cytosol | 2.7.4.6 | NERG_00959-t26_1-p1 or NERG_01480-t26_1-p1 | -
Nucleoside-diphosphate kinase (ATP:UDP) | ATP + UDP => ADP + UTP | cytosol | 2.7.4.6 | NERG_00959-t26_1-p1 or NERG_01480-t26_1-p1 | -
Nucleoside triphosphate pyrophosphorylase (utp) | H2O + UTP => H+ + Diphosphate + UMP | cytosol | 3.6.1.8, 3.6.1.9 | NERG_02472-t26_1-p1 | -
UMP kinase | ATP + UMP => ADP + UDP | cytosol | 2.7.4.22, 2.7.4.14, 2.7.4.4 | NERG_00489-t26_1-p1 | -
Ribonucleoside-diphosphate reductase (GDP) | GDP + Reduced thioredoxin => DGDP + H2O + Oxidized thioredoxin | cytosol | 1.17.4.1 | (NERG_00815-t26_1-p1 and NERG_02294-t26_1-p1) or NERG_00815-t26_1-p1 or NERG_02294-t26_1-p1 | -
Nucleoside-diphosphate kinase (ATP:dGDP) | ATP + DGDP => ADP + DGTP | cytosol | 2.7.4.6 | NERG_00959-t26_1-p1 or NERG_01480-t26_1-p1 | -
Nucleoside triphosphate pyrophosphorylase (dgtp) | DGTP + H2O => DGMP + H+ + Diphosphate | cytosol | 3.6.1.9, 3.6.1.-, 3.6.1.19 | NERG_02472-t26_1-p1 | -
Deoxyguanylate kinase (dGMP:ATP) | ATP + DGMP => ADP + DGDP | cytosol | 2.7.4.13, 2.7.4.12, 2.7.4.8 | NERG_00187-t26_1-p1 | -
Nucleoside triphosphatase  dGTP | DGTP + H2O => DGDP + H+ + Phosphate | cytosol | 3.6.1.15 | NERG_02472-t26_1-p1 | -
Nucleoside diphosphatase  GDP | GDP + H2O => GMP + H+ + Phosphate | cytosol | 3.6.1.42, 3.6.1.5, 3.6.1.6 | NERG_02054-t26_1-p1 | -
Guanylate kinase (GMP:ATP) | ATP + GMP => ADP + GDP | cytosol | 2.7.4.8 | NERG_00187-t26_1-p1 | -
Adenylate kinase | AMP + ATP => 2 ADP | cytosol | 2.7.4.3 | NERG_00203-t26_1-p1 or NERG_00959-t26_1-p1 | -
Adentylate kinase (ITP) | AMP + ITP => ADP + IDP | cytosol | - | NERG_00959-t26_1-p1 | -
Cytidylate kinase (CMP) | ATP + CMP => ADP + CDP | cytosol | 2.7.4.25, 2.7.4.14 | NERG_00489-t26_1-p1 | -
Nucleoside-diphosphate kinase (ATP:CDP) | ATP + CDP => ADP + CTP | cytosol | 2.7.4.6 | NERG_00959-t26_1-p1 or NERG_01480-t26_1-p1 | -
Nucleoside-triphosphatase (CTP) | CTP + H2O => CDP + H+ + Phosphate | cytosol | 3.6.1.5, 3.6.1.15 | NERG_02054-t26_1-p1 or NERG_02472-t26_1-p1 | -
Ribonucleoside-diphosphate reductase (CDP) | CDP + Reduced thioredoxin => DCDP + H2O + Oxidized thioredoxin | cytosol | 1.17.4.1 | (NERG_00815-t26_1-p1 and NERG_02294-t26_1-p1) or NERG_00815-t26_1-p1 or NERG_02294-t26_1-p1 | -
Nucleoside-diphosphate kinase (ATP:dCDP) | ATP + DCDP => ADP + DCTP | cytosol | 2.7.4.6 | NERG_00959-t26_1-p1 or NERG_01480-t26_1-p1 | -
DCTP deaminase | DCTP + H2O + H+ => DUTP + Ammonium | cytosol | 3.5.4.13 | NERG_00905-t26_1-p1 | -
DUTP diphosphatase | DUTP + H2O => DUMP + H+ + Diphosphate | cytosol | 3.6.1.23, 3.6.1.9, 3.6.1.- | NERG_01277-t26_1-p1 or NERG_02472-t26_1-p1 | -
Uridylate kinase (dUMP) | ATP + DUMP => ADP + DUDP | cytosol | 2.7.4.9, 2.7.4.13, 2.7.4.4 | NERG_00489-t26_1-p1 | -
Nucleoside-diphosphate kinase (ATP:dUDP) | ATP + DUDP => ADP + DUTP | cytosol | 2.7.4.6 | NERG_00959-t26_1-p1 or NERG_01480-t26_1-p1 | -
Thymidylate synthase | DUMP + 5,10-Methylenetetrahydrofolate => 7,8-Dihydrofolate + DTMP | cytosol | 2.1.1.45 | NERG_01000-t26_1-p1 | -
DTMP kinase | ATP + DTMP => ADP + DTDP | cytosol | 2.7.4.9, 2.7.4.13, 2.7.4.12 | NERG_00509-t26_1-p1 | -
Nucleoside-diphosphate kinase (ATP:dTDP) | ATP + DTDP => ADP + DTTP | cytosol | 2.7.4.6 | NERG_00959-t26_1-p1 or NERG_01480-t26_1-p1 | -
CDP phosphohydrolase | CDP + H2O => CMP + H+ + Phosphate | cytosol | 3.6.1.5, 3.6.1.6 | NERG_02054-t26_1-p1 | -
Cytidylate kinase (dCMP) | ATP + DCMP => ADP + DCDP | cytosol | 2.7.4.25, 2.7.4.13, 2.7.4.14 | NERG_00489-t26_1-p1 | -
Nucleoside triphosphate pyrophosphorylase (gtp) | GTP + H2O => GMP + H+ + Diphosphate | cytosol | 3.6.1.8, 3.6.1.9, 3.6.1.- | NERG_02472-t26_1-p1 | -
Nucleoside triphosphate pyrophosphorylase (itp) | H2O + ITP => H+ + IMP + Diphosphate | cytosol | 3.6.1.8, 3.6.1.9, 3.6.1.- | NERG_02472-t26_1-p1 | -
Ribonucleoside-diphosphate reductase (ADP) | ADP + Reduced thioredoxin => DADP + H2O + Oxidized thioredoxin | cytosol | 1.17.4.1 | (NERG_00815-t26_1-p1 and NERG_02294-t26_1-p1) or NERG_00815-t26_1-p1 or NERG_02294-t26_1-p1 | -
Ribonucleoside-diphosphate reductase (UDP) | Reduced thioredoxin + UDP => DUDP + H2O + Oxidized thioredoxin | cytosol | 1.17.4.1 | (NERG_00815-t26_1-p1 and NERG_02294-t26_1-p1) or NERG_00815-t26_1-p1 or NERG_02294-t26_1-p1 | -
Nucleoside diphosphatase  ADP | ADP + H2O => AMP + H+ + Phosphate | cytosol | 3.6.1.5 | NERG_02054-t26_1-p1 | -
Nucleoside diphosphatase  UDP | H2O + UDP => H+ + Phosphate + UMP | cytosol | 3.6.1.5, 3.6.1.6 | NERG_02054-t26_1-p1 | -
Pyruvate kinase(3) | GDP + H+ + Phosphoenolpyruvate => GTP + Pyruvate | cytosol | 2.7.1.40 | NERG_00692-t26_1-p1 | -

Subsystem: Nucleotide Salvage Pathway